One subsystem of Rectum.out.p_ctg.gfa.seq.fa.len.circular.fa.058 (ParkinsonLab/ChickenGIT_modeling), a genome-scale metabolic model of an organism or community that the file does not name: 9 reactions and 1 gene.

1. (3R)-3-Hydroxyacyl-CoA:NADP+ oxidoreductase, EC 1.1.1.36
   NADP + (R)-3-Hydroxyacyl-CoA <=> H+ + NADPH + 3-Oxoacyl-CoA  (cytosol)
   Genes: Rectum_out_p_ctg_gfa_seq_fa_len_circular_1053901_1053161
   KEGG R01779; MetaNetX MNXR107165

2. 3_Hydroxybutyryl_CoA_reductase, EC 1.1.1.36
   NAD + M_3_Hydroxybutyryl_CoA <=> 2 H+ + NADH + Acetoacetyl-CoA  (cytosol)
   Genes: Rectum_out_p_ctg_gfa_seq_fa_len_circular_1053901_1053161

3. (R)-3-Hydroxybutanoyl-CoA:NADP+ oxidoreductase, EC 1.1.1.36
   H+ + NADPH + Acetoacetyl-CoA => NADP + (R)-3-Hydroxybutanoyl-CoA  (cytosol)
   Genes: Rectum_out_p_ctg_gfa_seq_fa_len_circular_1053901_1053161
   KEGG R01977; MetaNetX MNXR107256

4. (S)-3-Hydroxybutanoyl-CoA:NADP+ oxidoreductase, EC 1.1.1.36
   2 H+ + NADPH + Acetoacetyl-CoA => NADP + 3-Hydroxybutanoyl-CoA  (cytosol)
   Genes: Rectum_out_p_ctg_gfa_seq_fa_len_circular_1053901_1053161
   KEGG R05576; MetaNetX MNXR109694

5. (3R)-3-Hydroxyacyl-CoA:NADP+ oxidoreductase, EC 1.1.1.36
   H+ + NADPH + 3-Oxodecanoyl-CoA <=> NADP + (R)-Hydroxydecanoyl-CoA  (cytosol)
   Genes: Rectum_out_p_ctg_gfa_seq_fa_len_circular_1053901_1053161

6. (R)-Hydroxyacyl-CoA:NADP oxidoreductase, EC 1.1.1.36
   H+ + NADPH + 3-Oxododecanoyl-CoA <=> NADP + (R)-3-Hydroxydodecanoyl-CoA  (cytosol)
   Genes: Rectum_out_p_ctg_gfa_seq_fa_len_circular_1053901_1053161

7. (3R)-3-Hydroxyacyl-CoA:NADP+ oxidoreductase, EC 1.1.1.36
   H+ + NADPH + 3-Oxotetradecanoyl-CoA <=> NADP + (R)-3-hydroxytetradecanoyl-coa  (cytosol)
   Genes: Rectum_out_p_ctg_gfa_seq_fa_len_circular_1053901_1053161

8. (3R)-3-Hydroxyacyl-CoA:NADP+ oxidoreductase, EC 1.1.1.36
   H+ + NADPH + 3-Oxohexanoyl-CoA <=> NADP + (R)-Hydroxyhexanoyl-CoA  (cytosol)
   Genes: Rectum_out_p_ctg_gfa_seq_fa_len_circular_1053901_1053161

9. (3R)-3-Hydroxyacyl-CoA:NADP+ oxidoreductase, EC 1.1.1.36
   H+ + NADPH + 3-Oxooctanoyl-CoA <=> NADP + (R)-Hydroxyoctanoyl-CoA  (cytosol)
   Genes: Rectum_out_p_ctg_gfa_seq_fa_len_circular_1053901_1053161

Subsystem: ethylmalonyl-CoA pathway